Metabolic pathways - Eremothecium gossypii (part 4 of 7)
KEGG pathway ago01100
Organism: Eremothecium gossypii (Eukaryotes > Fungi > Ascomycetes > Saccharomycetes)
Genes are placed on KEGG's reference pathway by orthology. The organism may not use every step.

Lipoic acid biosynthesis, octanoyl-CoA => dihydrolipoyl-E2 (module M00884, complete in this genome):
(2) [Lipoyl-carrier protein E2]-N6-octanoyl-L-lysine <=> Enzyme N6-(dihydrolipoyl)lysine. [Lipoyl-carrier protein E2]-N6-octanoyl-L-lysine + [Fe-S] cluster scaffold protein carrying a [4Fe-4S]2+ cluster + 2 S-Adenosyl-L-methionine + 2 Reduced [2Fe-2S] ferredoxin + 8 H+ <=> Enzyme N6-(dihydrolipoyl)lysine + [Fe-S] cluster scaffold protein + 2 Hydrogen sulfide + 4 Fe2+ + 2 L-Methionine + 2 5'-Deoxyadenosine + 2 Oxidized [2Fe-2S] ferredoxin (R12423, EC 2.8.1.8). Catalysed by lipoyl synthase: AGOS_AGR231C.

beta-Oxidation (module M00087, partly present):
(1) Palmitoyl-CoA <=> trans-Hexadec-2-enoyl-CoA. Palmitoyl-CoA + FAD <=> trans-Hexadec-2-enoyl-CoA + FADH2 (R01279, EC 1.3.3.6, 1.3.8.7). Catalysed by acyl-CoA oxidase: AGOS_AER358C; acyl-CoA dehydrogenase: AGOS_AFL213W.
(2) trans-Hexadec-2-enoyl-CoA <=> (S)-3-Hydroxyhexadecanoyl-CoA. Reaction R04738. No gene is listed for this step.
(3) (S)-3-Hydroxyhexadecanoyl-CoA <=> 3-Oxopalmitoyl-CoA. Reaction R04737. No gene is listed for this step.
(4) 3-Oxopalmitoyl-CoA <=> Tetradecanoyl-CoA + Acetyl-CoA. Tetradecanoyl-CoA + Acetyl-CoA <=> CoA + 3-Oxopalmitoyl-CoA (R03991, EC 2.3.1.16). Catalysed by acetyl-CoA acyltransferase 1: AGOS_AFR302W.
(5) Tetradecanoyl-CoA <=> trans-Tetradec-2-enoyl-CoA. Tetradecanoyl-CoA + FAD <=> trans-Tetradec-2-enoyl-CoA + FADH2 (R03990, EC 1.3.3.6, 1.3.8.7). Catalysed by acyl-CoA oxidase: AGOS_AER358C; acyl-CoA dehydrogenase: AGOS_AFL213W.
(6) trans-Tetradec-2-enoyl-CoA <=> (S)-3-Hydroxytetradecanoyl-CoA. Reaction R04740. No gene is listed for this step.
(7) (S)-3-Hydroxytetradecanoyl-CoA <=> 3-Oxotetradecanoyl-CoA. Reaction R04739. No gene is listed for this step.
(8) 3-Oxotetradecanoyl-CoA <=> Lauroyl-CoA + Acetyl-CoA. Lauroyl-CoA + Acetyl-CoA <=> CoA + 3-Oxotetradecanoyl-CoA (R03858, EC 2.3.1.16). Catalysed by acetyl-CoA acyltransferase 1: AGOS_AFR302W.
(9) Lauroyl-CoA <=> 2-trans-Dodecenoyl-CoA. Lauroyl-CoA + FAD <=> 2-trans-Dodecenoyl-CoA + FADH2 (R03857, EC 1.3.3.6, 1.3.8.7). Catalysed by acyl-CoA oxidase: AGOS_AER358C; acyl-CoA dehydrogenase: AGOS_AFL213W.
(10) 2-trans-Dodecenoyl-CoA <=> (S)-3-Hydroxydodecanoyl-CoA. Reaction R04170. No gene is listed for this step.
(11) (S)-3-Hydroxydodecanoyl-CoA <=> 3-Oxododecanoyl-CoA. Reaction R04741. No gene is listed for this step.
(12) 3-Oxododecanoyl-CoA <=> Decanoyl-CoA + Acetyl-CoA. Decanoyl-CoA + Acetyl-CoA <=> CoA + 3-Oxododecanoyl-CoA (R04742, EC 2.3.1.16). Catalysed by acetyl-CoA acyltransferase 1: AGOS_AFR302W.
(13) Decanoyl-CoA <=> trans-Dec-2-enoyl-CoA. Decanoyl-CoA + FAD <=> trans-Dec-2-enoyl-CoA + FADH2 (R04754, EC 1.3.3.6, 1.3.8.7). Catalysed by acyl-CoA oxidase: AGOS_AER358C; acyl-CoA dehydrogenase: AGOS_AFL213W.
(14) trans-Dec-2-enoyl-CoA <=> (S)-Hydroxydecanoyl-CoA. Reaction R04744. No gene is listed for this step.
(15) (S)-Hydroxydecanoyl-CoA <=> 3-Oxodecanoyl-CoA. Reaction R04743. No gene is listed for this step.
(16) 3-Oxodecanoyl-CoA <=> Octanoyl-CoA + Acetyl-CoA. Octanoyl-CoA + Acetyl-CoA <=> CoA + 3-Oxodecanoyl-CoA (R03778, EC 2.3.1.16). Catalysed by acetyl-CoA acyltransferase 1: AGOS_AFR302W.
(17) Octanoyl-CoA <=> trans-Oct-2-enoyl-CoA. Octanoyl-CoA + FAD <=> trans-Oct-2-enoyl-CoA + FADH2 (R03777, EC 1.3.3.6, 1.3.8.7). Catalysed by acyl-CoA oxidase: AGOS_AER358C; acyl-CoA dehydrogenase: AGOS_AFL213W.
(18) trans-Oct-2-enoyl-CoA <=> (S)-3-Hydroxyoctanoyl-CoA. Reaction R04746. No gene is listed for this step.
(19) (S)-3-Hydroxyoctanoyl-CoA <=> 3-Oxooctanoyl-CoA. Reaction R04745. No gene is listed for this step.
(20) 3-Oxooctanoyl-CoA <=> Hexanoyl-CoA + Acetyl-CoA. Hexanoyl-CoA + Acetyl-CoA <=> CoA + 3-Oxooctanoyl-CoA (R04747, EC 2.3.1.16). Catalysed by acetyl-CoA acyltransferase 1: AGOS_AFR302W.
(21) Hexanoyl-CoA <=> trans-Hex-2-enoyl-CoA. Hexanoyl-CoA + FAD <=> trans-Hex-2-enoyl-CoA + FADH2 (R04751, EC 1.3.3.6, 1.3.8.7). Catalysed by acyl-CoA oxidase: AGOS_AER358C; acyl-CoA dehydrogenase: AGOS_AFL213W.
(22) trans-Hex-2-enoyl-CoA <=> (S)-Hydroxyhexanoyl-CoA. Reaction R04749. No gene is listed for this step.
(23) (S)-Hydroxyhexanoyl-CoA <=> 3-Oxohexanoyl-CoA. Reaction R04748. No gene is listed for this step.
(24) 3-Oxohexanoyl-CoA <=> Butanoyl-CoA + Acetyl-CoA. Acetyl-CoA + Butanoyl-CoA <=> CoA + 3-Oxohexanoyl-CoA (R01177, EC 2.3.1.16, 2.3.1.9). Catalysed by acetyl-CoA C-acetyltransferase: AGOS_ADR165C; acetyl-CoA acyltransferase 1: AGOS_AFR302W.
(25) Butanoyl-CoA <=> Crotonoyl-CoA. Butanoyl-CoA + FAD <=> FADH2 + Crotonoyl-CoA (R01175, EC 1.3.3.6, 1.3.8.7). Catalysed by acyl-CoA oxidase: AGOS_AER358C; acyl-CoA dehydrogenase: AGOS_AFL213W.
(26) Crotonoyl-CoA <=> (S)-3-Hydroxybutanoyl-CoA. Reaction R03026. No gene is listed for this step.
(27) (S)-3-Hydroxybutanoyl-CoA <=> Acetoacetyl-CoA. Reaction R01975. No gene is listed for this step.
(28) Acetoacetyl-CoA <=> Acetyl-CoA. Reaction R00238 (AGOS_ADR165C, AGOS_AFR302W), as in step 1 of module M00095.

Tetrahydrofolate biosynthesis, GTP => THF (module M00126, partly present):
(1) GTP <=> Formamidopyrimidine nucleoside triphosphate. GTP + H2O <=> Formamidopyrimidine nucleoside triphosphate (R00428, EC 3.5.4.16). Catalysed by GTP cyclohydrolase IA: AGOS_AGR335C.
(2) Formamidopyrimidine nucleoside triphosphate <=> 2,5-Diaminopyrimidine nucleoside triphosphate. Formamidopyrimidine nucleoside triphosphate + H2O <=> 2,5-Diaminopyrimidine nucleoside triphosphate + Formate (R05046, EC 3.5.4.16). Catalysed by GTP cyclohydrolase IA: AGOS_AGR335C.
(3) 2,5-Diaminopyrimidine nucleoside triphosphate <=> 2,5-Diamino-6-(5'-triphosphoryl-3',4'-trihydroxy-2'-oxopentyl)-amino-4-oxopyrimidine (R05048, EC 3.5.4.16). Catalysed by GTP cyclohydrolase IA: AGOS_AGR335C.
(4) 2,5-Diamino-6-(5'-triphosphoryl-3',4'-trihydroxy-2'-oxopentyl)-amino-4-oxopyrimidine <=> 7,8-Dihydroneopterin 3'-triphosphate. 7,8-Dihydroneopterin 3'-triphosphate + H2O <=> 2,5-Diamino-6-(5'-triphosphoryl-3',4'-trihydroxy-2'-oxopentyl)-amino-4-oxopyrimidine (R04639, EC 3.5.4.16). Catalysed by GTP cyclohydrolase IA: AGOS_AGR335C.
(5) 7,8-Dihydroneopterin 3'-triphosphate <=> Dihydroneopterin phosphate. Reaction R04638. No gene is listed for this step.
(6) Dihydroneopterin phosphate <=> 7,8-Dihydroneopterin. Reaction R04621. No gene is listed for this step.
Alternative to steps 5-6: 7,8-Dihydroneopterin 3'-triphosphate <=> 7,8-Dihydroneopterin. 7,8-Dihydroneopterin 3'-triphosphate + 3 H2O <=> 7,8-Dihydroneopterin + 3 Orthophosphate (R04620, EC 3.1.3.1). Catalysed by alkaline phosphatase: AGOS_AGL260W.
(7) 7,8-Dihydroneopterin <=> 6-(Hydroxymethyl)-7,8-dihydropterin. 7,8-Dihydroneopterin <=> Glycolaldehyde + 6-(Hydroxymethyl)-7,8-dihydropterin (R03504, EC 4.1.2.25). Catalysed by dihydroneopterin aldolase / 2-amino-4-hydroxy-6-hydroxymethyldihydropteridine diphosphokinase / dihydropteroate synthase: AGOS_AFR647C.
(8) 6-(Hydroxymethyl)-7,8-dihydropterin <=> 6-Hydroxymethyl-7,8-dihydropterin diphosphate. ATP + 6-(Hydroxymethyl)-7,8-dihydropterin <=> AMP + 6-Hydroxymethyl-7,8-dihydropterin diphosphate (R03503, EC 2.7.6.3). Catalysed by dihydroneopterin aldolase / 2-amino-4-hydroxy-6-hydroxymethyldihydropteridine diphosphokinase / dihydropteroate synthase: AGOS_AFR647C.
(9) From the product of step 7: 6-(Hydroxymethyl)-7,8-dihydropterin <=> Dihydropteroate. 6-(Hydroxymethyl)-7,8-dihydropterin + 4-Aminobenzoate <=> Dihydropteroate + H2O (R03066, EC 2.5.1.15). Catalysed by dihydroneopterin aldolase / 2-amino-4-hydroxy-6-hydroxymethyldihydropteridine diphosphokinase / dihydropteroate synthase: AGOS_AFR647C.
(10) From the product of step 8: 6-Hydroxymethyl-7,8-dihydropterin diphosphate <=> Dihydropteroate. 6-Hydroxymethyl-7,8-dihydropterin diphosphate + 4-Aminobenzoate <=> Diphosphate + Dihydropteroate (R03067, EC 2.5.1.15). Catalysed by dihydroneopterin aldolase / 2-amino-4-hydroxy-6-hydroxymethyldihydropteridine diphosphokinase / dihydropteroate synthase: AGOS_AFR647C.
(11) Dihydropteroate <=> Dihydrofolate. ATP + Dihydropteroate + L-Glutamate <=> ADP + Orthophosphate + Dihydrofolate (R02237, EC 6.3.2.12, 6.3.2.17). Catalysed by folylpolyglutamate synthase: AGOS_ACR134W; dihydrofolate synthase: AGOS_AEL310C.
(12) Dihydrofolate <=> Tetrahydrofolate. Tetrahydrofolate + NAD+ <=> Dihydrofolate + NADH + H+ (R00936, EC 1.5.1.3). Catalysed by dihydrofolate reductase: AGOS_ACR124W. Alternatively: Tetrahydrofolate + NADP+ <=> Dihydrofolate + NADPH + H+ (R00939, EC 1.5.1.3). Catalysed by dihydrofolate reductase: AGOS_ACR124W.

Siroheme biosynthesis, glutamyl-tRNA => siroheme (module M00846, partly present):
(1) L-Glutamyl-tRNA(Glu) <=> (S)-4-Amino-5-oxopentanoate. Reaction R04109. No gene is listed for this step.
(2) (S)-4-Amino-5-oxopentanoate <=> 5-Aminolevulinate. Reaction R02272. No gene is listed for this step.
(3) 5-Aminolevulinate <=> Porphobilinogen. Reaction R00036 (AGOS_AGR015C), as in step 2 of module M00868.
(4) Porphobilinogen <=> Hydroxymethylbilane. Reaction R00084 (AGOS_ABL107C), as in step 3 of module M00868.
(5) Hydroxymethylbilane <=> Uroporphyrinogen III. Reaction R03165 (AGOS_AER351W), as in step 4 of module M00868.
(6) Uroporphyrinogen III <=> Precorrin 2. 2 S-Adenosyl-L-methionine + Uroporphyrinogen III <=> 2 S-Adenosyl-L-homocysteine + Precorrin 2 (R03194, EC 2.1.1.107). Catalysed by uroporphyrin-III C-methyltransferase: AGOS_AGR298C.
(7) Precorrin 2 <=> Sirohydrochlorin. Precorrin 2 + NAD+ <=> Sirohydrochlorin + NADH + H+ (R03947, EC 1.3.1.76). Catalysed by precorrin-2 dehydrogenase / sirohydrochlorin ferrochelatase: AGOS_AAR152W.
(8) Sirohydrochlorin <=> Siroheme. Siroheme + 2 H+ <=> Fe2+ + Sirohydrochlorin (R02864, EC 4.99.1.4). Catalysed by precorrin-2 dehydrogenase / sirohydrochlorin ferrochelatase: AGOS_AAR152W.

Heme biosynthesis, bacteria, glutamyl-tRNA => coproporphyrin III => heme (module M00926, partly present):
(1) L-Glutamyl-tRNA(Glu) <=> (S)-4-Amino-5-oxopentanoate. Reaction R04109. No gene is listed for this step.
(2) (S)-4-Amino-5-oxopentanoate <=> 5-Aminolevulinate. Reaction R02272. No gene is listed for this step.
(3) 5-Aminolevulinate <=> Porphobilinogen. Reaction R00036 (AGOS_AGR015C), as in step 2 of module M00868.
(4) Porphobilinogen <=> Hydroxymethylbilane. Reaction R00084 (AGOS_ABL107C), as in step 3 of module M00868.
(5) Hydroxymethylbilane <=> Uroporphyrinogen III. Reaction R03165 (AGOS_AER351W), as in step 4 of module M00868.
(6) Uroporphyrinogen III <=> Coproporphyrinogen III. Reaction R03197 (AGOS_AGL210C), as in step 5 of module M00868.
(7) Coproporphyrinogen III <=> Coproporphyrin III. Coproporphyrinogen III + 3 Oxygen <=> Coproporphyrin III + 3 Hydrogen peroxide (R04178, EC 1.3.3.15). Catalysed by protoporphyrinogen/coproporphyrinogen III oxidase: AGOS_AAR021W.
(8) Coproporphyrin III <=> Fe-coproporphyrin III. Fe-coproporphyrin III + 2 H+ <=> Coproporphyrin III + Fe2+ (R11329, EC 4.99.1.9). Catalysed by protoporphyrin/coproporphyrin ferrochelatase: AGOS_AGR272W.
(9) Fe-coproporphyrin III <=> Heme. Reaction R11522. No gene is listed for this step.

beta-Oxidation, peroxisome, VLCFA (module M00861, partly present):
(1) (6Z,9Z,12Z,15Z,18Z,21Z)-Tetracosahexaenoyl-CoA => (2E,6Z,9Z,12Z,15Z,18Z,21Z)-Tetracosaheptaenoyl-CoA. (6Z,9Z,12Z,15Z,18Z,21Z)-Tetracosahexaenoyl-CoA + Oxygen <=> (2E,6Z,9Z,12Z,15Z,18Z,21Z)-Tetracosaheptaenoyl-CoA + Hydrogen peroxide (R07934, EC 1.3.3.6). Catalysed by acyl-CoA oxidase: AGOS_AER358C.
(2) (2E,6Z,9Z,12Z,15Z,18Z,21Z)-Tetracosaheptaenoyl-CoA => (3R,6Z,9Z,12Z,15Z,18Z,21Z)-3-Hydroxytetracosahexaenoyl-CoA. Reaction R07935. No gene is listed for this step.
(3) (3R,6Z,9Z,12Z,15Z,18Z,21Z)-3-Hydroxytetracosahexaenoyl-CoA => (6Z,9Z,12Z,15Z,18Z,21Z)-3-Oxotetracosahexaenoyl-CoA. Reaction R07936. No gene is listed for this step.
(4) (6Z,9Z,12Z,15Z,18Z,21Z)-3-Oxotetracosahexaenoyl-CoA => (4Z,7Z,10Z,13Z,16Z,19Z)-Docosahexaenoyl-CoA. (4Z,7Z,10Z,13Z,16Z,19Z)-Docosahexaenoyl-CoA + Acetyl-CoA <=> CoA + (6Z,9Z,12Z,15Z,18Z,21Z)-3-Oxotetracosahexaenoyl-CoA (R07937, EC 2.3.1.16). Catalysed by acetyl-CoA acyltransferase 1: AGOS_AFR302W.
(5) New starting compound: (6Z,9Z,12Z,15Z,18Z)-Tetracosapentaenoyl-CoA => (2E,6Z,9Z,12Z,15Z,18Z)-Tetracosahexaenoyl-CoA. (6Z,9Z,12Z,15Z,18Z)-Tetracosapentaenoyl-CoA + Oxygen <=> (2E,6Z,9Z,12Z,15Z,18Z)-Tetracosahexaenoyl-CoA + Hydrogen peroxide (R07950, EC 1.3.3.6). Catalysed by acyl-CoA oxidase: AGOS_AER358C.
(6) (2E,6Z,9Z,12Z,15Z,18Z)-Tetracosahexaenoyl-CoA => (3R,6Z,9Z,12Z,15Z,18Z)-3-Hydroxytetracosapentaenoyl-CoA. Reaction R07951. No gene is listed for this step.
(7) (3R,6Z,9Z,12Z,15Z,18Z)-3-Hydroxytetracosapentaenoyl-CoA => (6Z,9Z,12Z,15Z,18Z)-3-Oxotetracosapentaenoyl-CoA. Reaction R07952. No gene is listed for this step.
(8) (6Z,9Z,12Z,15Z,18Z)-3-Oxotetracosapentaenoyl-CoA => (4Z,7Z,10Z,13Z,16Z)-Docosapentaenoyl-CoA. (4Z,7Z,10Z,13Z,16Z)-Docosapentaenoyl-CoA + Acetyl-CoA <=> CoA + (6Z,9Z,12Z,15Z,18Z)-3-Oxotetracosapentaenoyl-CoA (R07953, EC 2.3.1.16). Catalysed by acetyl-CoA acyltransferase 1: AGOS_AFR302W.

GABA (gamma-Aminobutyrate) shunt (module M00027, partly present):
(1) L-Glutamate <=> 4-Aminobutanoate. Reaction R00261. No gene is listed for this step.
(2) 4-Aminobutanoate <=> Succinate semialdehyde. 4-Aminobutanoate + 2-Oxoglutarate <=> Succinate semialdehyde + L-Glutamate (R01648, EC 2.6.1.19). Catalysed by 4-aminobutyrate aminotransferase / (S)-3-amino-2-methylpropionate transaminase: AGOS_AGL050C.
(3) Succinate semialdehyde <=> Succinate. Succinate semialdehyde + NAD+ + H2O <=> Succinate + NADH + H+ (R00713, EC 1.2.1.16). Catalysed by succinate-semialdehyde dehydrogenase / glutarate-semialdehyde dehydrogenase: AGOS_AER007W. Alternatively: Succinate semialdehyde + NADP+ + H2O <=> Succinate + NADPH + H+ (R00714, EC 1.2.1.16, 1.2.1.79). Catalysed by succinate-semialdehyde dehydrogenase / glutarate-semialdehyde dehydrogenase: AGOS_AER007W.

Inositol phosphate metabolism, PI=> PIP2 => Ins(1,4,5)P3 => Ins(1,3,4,5)P4 (module M00130, partly present):
(1) 1-Phosphatidyl-D-myo-inositol <=> 1-Phosphatidyl-1D-myo-inositol 4-phosphate. ATP + 1-Phosphatidyl-D-myo-inositol <=> ADP + 1-Phosphatidyl-1D-myo-inositol 4-phosphate (R03361, EC 2.7.1.67). Catalysed by phosphatidylinositol 4-kinase A: AGOS_ADL033W; phosphatidylinositol 4-kinase type 2: AGOS_AFR087W; phosphatidylinositol 4-kinase B: AGOS_AFR666C.
(2) 1-Phosphatidyl-1D-myo-inositol 4-phosphate <=> 1-Phosphatidyl-D-myo-inositol 4,5-bisphosphate. ATP + 1-Phosphatidyl-1D-myo-inositol 4-phosphate <=> ADP + 1-Phosphatidyl-D-myo-inositol 4,5-bisphosphate (R03469, EC 2.7.1.68). Catalysed by 1-phosphatidylinositol-4-phosphate 5-kinase: AGOS_AGL096W.
(3) 1-Phosphatidyl-D-myo-inositol 4,5-bisphosphate <=> D-myo-Inositol 1,4,5-trisphosphate. 1-Phosphatidyl-D-myo-inositol 4,5-bisphosphate + H2O <=> D-myo-Inositol 1,4,5-trisphosphate + 1,2-Diacyl-sn-glycerol (R03435, EC 3.1.4.11). Catalysed by phosphatidylinositol phospholipase C, delta: AGOS_ACR024W.
(4) D-myo-Inositol 1,4,5-trisphosphate <=> 1D-myo-Inositol 1,3,4,5-tetrakisphosphate. Reaction R03433. No gene is listed for this step.

Malonate semialdehyde pathway, propanoyl-CoA => acetyl-CoA (module M00013, partly present):
(1) Propanoyl-CoA <=> Propenoyl-CoA. Propanoyl-CoA + Oxygen <=> Propenoyl-CoA + Hydrogen peroxide (R12356, EC 1.3.3.6). Catalysed by acyl-CoA oxidase: AGOS_AER358C.
(2) Propenoyl-CoA <=> 3-Hydroxypropionyl-CoA. 3-Hydroxypropionyl-CoA <=> Propenoyl-CoA + H2O (R03045, EC 4.2.1.-). Catalysed by multifunctional beta-oxidation protein: AGOS_AGL060W.
(3) 3-Hydroxypropionyl-CoA <=> 3-Hydroxypropanoate. 3-Hydroxypropanoate + CoA <=> 3-Hydroxypropionyl-CoA + H2O (R03158, EC 3.1.2.4). Catalysed by 3-hydroxyisobutyryl-CoA hydrolase: AGOS_AGR024C.
(4) 3-Hydroxypropanoate <=> 3-Oxopropanoate. Reaction R01608. No gene is listed for this step.
(5) 3-Oxopropanoate <=> Acetyl-CoA. Reaction R00705 or R00706. No gene is listed for this step.

Triacylglycerol biosynthesis (module M00089, partly present):
(1) sn-Glycerol 3-phosphate <=> 1-Acyl-sn-glycerol 3-phosphate. sn-Glycerol 3-phosphate + Acyl-CoA <=> 1-Acyl-sn-glycerol 3-phosphate + CoA (R00851, EC 2.3.1.15). Catalysed by glycerol-3-phosphate O-acyltransferase / dihydroxyacetone phosphate acyltransferase: AGOS_AFR489W, AGOS_AGR301C.
(2) 1-Acyl-sn-glycerol 3-phosphate <=> Phosphatidate. Phosphatidate + CoA <=> 1-Acyl-sn-glycerol 3-phosphate + Acyl-CoA (R02241, EC 2.3.1.51). Catalysed by lysophosphatidate acyltransferase: AGOS_AFR592W; lysophospholipid acyltransferase: AGOS_AGR271C; TAG lipase / steryl ester hydrolase / phospholipase A2 / LPA acyltransferase: AGOS_ADR231C; 1-acylglycerol-3-phosphate O-acyltransferase: AGOS_AGR255W.
(3) Phosphatidate <=> 1,2-Diacyl-sn-glycerol. Phosphatidate + H2O <=> 1,2-Diacyl-sn-glycerol + Orthophosphate (R02239, EC 3.1.3.4). Catalysed by phosphatidate phosphatase LPIN: AGOS_AFL195W.
(4) 1,2-Diacyl-sn-glycerol <=> Triacylglycerol. Reaction R02251. No gene is listed for this step.

GPI-anchor remodeling (module M00983, partly present):
(1) C22970 <=> C22971. C22970 + H2O <=> C22971 + Hexadecanoic acid (R13398, EC 3.-.-.-). Catalysed by GPI inositol-deacylase: AGOS_AFR521W.
(2) C22971 <=> C22963. C22971 + H2O <=> C22963 + Ethanolamine phosphate (R13399, EC 3.1.-.-). Catalysed by ethanolamine phosphate phosphodiesterase: AGOS_AGL131W.
(3) C22963 <=> C22964. C22963 + H2O <=> C22964 + Unsaturated fatty acid (R13394, EC 3.1.1.-). Catalysed by post-GPI attachment to proteins factor 3: AGOS_AFR678C.
(4) C22964 <=> C22965. Reaction R13396. No gene is listed for this step.

Glutathione biosynthesis, glutamate => glutathione (module M00118, partly present):
(1) L-Glutamate <=> gamma-L-Glutamyl-L-cysteine. ATP + L-Glutamate + L-Cysteine <=> ADP + Orthophosphate + gamma-L-Glutamyl-L-cysteine (R00894, EC 6.3.2.2). Catalysed by glutamate---cysteine ligase catalytic subunit: AGOS_AFR086C.
(2) gamma-L-Glutamyl-L-cysteine <=> Glutathione. ATP + gamma-L-Glutamyl-L-cysteine + Glycine <=> ADP + Orthophosphate + Glutathione (R00497, EC 6.3.2.3). Catalysed by glutathione synthase: AGOS_ACR284C.

Acylglycerol degradation (module M00098, partly present):
(1) Triacylglycerol <=> 1,2-Diacyl-sn-glycerol. Triacylglycerol + H2O <=> 1,2-Diacyl-sn-glycerol + Fatty acid (R02250, EC 3.1.1.3). Catalysed by triacylglycerol lipase: AGOS_AFR650W; TAG lipase / steryl ester hydrolase / phospholipase A2 / LPA acyltransferase: AGOS_ADR231C; TAG lipase / lysophosphatidylethanolamine acyltransferase: AGOS_AGL337C; lipase ATG15: AGOS_AAR046C.
(2) 1,2-Diacyl-sn-glycerol <=> 1-Acylglycerol. 1,2-Diacyl-sn-glycerol + H2O <=> 1-Acylglycerol + Fatty acid (R02687, EC 3.1.1.3). Catalysed by triacylglycerol lipase: AGOS_AFR650W; TAG lipase / steryl ester hydrolase / phospholipase A2 / LPA acyltransferase: AGOS_ADR231C; TAG lipase / lysophosphatidylethanolamine acyltransferase: AGOS_AGL337C; lipase ATG15: AGOS_AAR046C.
(3) 1-Acylglycerol <=> Glycerol. Reaction R01351. No gene is listed for this step.

Further reactions:
trans-Hex-2-enoyl-CoA <=> Hexanoyl-CoA. trans-Hex-2-enoyl-CoA + NADPH + H+ <=> Hexanoyl-CoA + NADP+ (R06985, EC 1.3.1.38). Catalysed by mitochondrial enoyl-[acyl-carrier protein] reductase / trans-2-enoyl-CoA reductase: AGOS_AEL081W.
trans-Oct-2-enoyl-CoA <=> Octanoyl-CoA. Octanoyl-CoA + NADP+ <=> trans-Oct-2-enoyl-CoA + NADPH + H+ (R03776, EC 1.3.1.38). Catalysed by mitochondrial enoyl-[acyl-carrier protein] reductase / trans-2-enoyl-CoA reductase: AGOS_AEL081W.
trans-Dec-2-enoyl-CoA <=> Decanoyl-CoA. Decanoyl-CoA + NADP+ <=> trans-Dec-2-enoyl-CoA + NADPH + H+ (R04753, EC 1.3.1.38). Catalysed by mitochondrial enoyl-[acyl-carrier protein] reductase / trans-2-enoyl-CoA reductase: AGOS_AEL081W.
2-trans-Dodecenoyl-CoA <=> Lauroyl-CoA. Lauroyl-CoA + NADP+ <=> 2-trans-Dodecenoyl-CoA + NADPH + H+ (R03856, EC 1.3.1.38). Catalysed by mitochondrial enoyl-[acyl-carrier protein] reductase / trans-2-enoyl-CoA reductase: AGOS_AEL081W.
trans-Tetradec-2-enoyl-CoA <=> Tetradecanoyl-CoA. Tetradecanoyl-CoA + NADP+ <=> trans-Tetradec-2-enoyl-CoA + NADPH + H+ (R03989, EC 1.3.1.38). Catalysed by mitochondrial enoyl-[acyl-carrier protein] reductase / trans-2-enoyl-CoA reductase: AGOS_AEL081W.
trans-Hexadec-2-enoyl-CoA <=> Palmitoyl-CoA. Palmitoyl-CoA + NADP+ <=> trans-Hexadec-2-enoyl-CoA + NADPH + H+ (R01278, EC 1.3.1.38). Catalysed by mitochondrial enoyl-[acyl-carrier protein] reductase / trans-2-enoyl-CoA reductase: AGOS_AEL081W.
Cycloartenol <=> 24-Methylidenecycloartanol. Cycloartenol + S-Adenosyl-L-methionine <=> 24-Methylidenecycloartanol + S-Adenosyl-L-homocysteine (R07481, EC 2.1.1.41). Catalysed by sterol 24-C-methyltransferase: AGOS_ADR196W.
Obtusifoliol <=> 4alpha-Methyl-5alpha-ergosta-8,14,24(28)-trien-3beta-ol. Obtusifoliol + 3 [Reduced NADPH---hemoprotein reductase] + 3 Oxygen <=> 4alpha-Methyl-5alpha-ergosta-8,14,24(28)-trien-3beta-ol + Formate + 3 [Oxidized NADPH---hemoprotein reductase] + 4 H2O (R05731, EC 1.14.14.154). Catalysed by sterol 14alpha-demethylase: AGOS_ADR162W.
4alpha-Methyl-5alpha-ergosta-8,14,24(28)-trien-3beta-ol <=> 4alpha-Methylfecosterol. 4alpha-Methyl-5alpha-ergosta-8,14,24(28)-trien-3beta-ol + NADPH + H+ <=> 4alpha-Methylfecosterol + NADP+ (R07483, EC 1.3.1.70). Catalysed by Delta14-sterol reductase: AGOS_AFR346W.
Delta7-Avenasterol <=> 5-Dehydroavenasterol. Delta7-Avenasterol + 2 Ferrocytochrome b5 + Oxygen + 2 H+ <=> 5-Dehydroavenasterol + 2 Ferricytochrome b5 + 2 H2O (R07486, EC 1.14.19.20). Catalysed by Delta7-sterol 5-desaturase: AGOS_AFR151C.
3-Oxopropanoate <=> 3-Hydroxypropanoate. 3-Hydroxypropanoate + NADP+ <=> 3-Oxopropanoate + NADPH + H+ (R09289, EC 1.1.1.-). Catalysed by 3-hydroxy acid dehydrogenase / malonic semialdehyde reductase: AGOS_AFR561W.
Lathosterol <=> 7-Dehydrocholesterol. Lathosterol + 2 Ferrocytochrome b5 + Oxygen + 2 H+ <=> 7-Dehydrocholesterol + 2 Ferricytochrome b5 + 2 H2O (R07215, EC 1.14.19.20). Catalysed by Delta7-sterol 5-desaturase: AGOS_AFR151C.
OPC8-CoA <=> trans-2-Enoyl-OPC8-CoA. OPC8-CoA + FAD <=> trans-2-Enoyl-OPC8-CoA + FADH2 (R07888, EC 1.3.3.6). Catalysed by acyl-CoA oxidase: AGOS_AER358C.
3-Oxo-OPC8-CoA <=> OPC6-CoA. OPC6-CoA + Acetyl-CoA <=> CoA + 3-Oxo-OPC8-CoA (R07891, EC 2.3.1.16). Catalysed by acetyl-CoA acyltransferase 1: AGOS_AFR302W.
OPC6-CoA <=> trans-2-Enoyl-OPC6-CoA. OPC6-CoA + FAD <=> trans-2-Enoyl-OPC6-CoA + FADH2 (R07892, EC 1.3.3.6). Catalysed by acyl-CoA oxidase: AGOS_AER358C.
3-Oxo-OPC6-CoA <=> OPC4-CoA. OPC4-CoA + Acetyl-CoA <=> CoA + 3-Oxo-OPC6-CoA (R07895, EC 2.3.1.16). Catalysed by acetyl-CoA acyltransferase 1: AGOS_AFR302W.
OPC4-CoA <=> trans-2-Enoyl-OPC4-CoA. OPC4-CoA + FAD <=> trans-2-Enoyl-OPC4-CoA + FADH2 (R07896, EC 1.3.3.6). Catalysed by acyl-CoA oxidase: AGOS_AER358C.
3-Oxo-OPC4-CoA <=> (+)-7-Isojasmonic acid CoA. (+)-7-Isojasmonic acid CoA + Acetyl-CoA <=> CoA + 3-Oxo-OPC4-CoA (R07899, EC 2.3.1.16). Catalysed by acetyl-CoA acyltransferase 1: AGOS_AFR302W.
Pyruvate <=> Oxaloacetate. ATP + Pyruvate + HCO3- <=> ADP + Orthophosphate + Oxaloacetate (R00344, EC 6.4.1.1). Catalysed by pyruvate carboxylase: AGOS_AAR162C.
D-Erythrose 4-phosphate + Glycerone phosphate <=> Sedoheptulose 1,7-bisphosphate. Sedoheptulose 1,7-bisphosphate <=> Glycerone phosphate + D-Erythrose 4-phosphate (R01829, EC 4.1.2.13). Catalysed by fructose-bisphosphate aldolase, class II: AGOS_ABR068C.
Dolichyl phosphate D-mannose + [Protein]-L-serine <=> (Man)1 (Ser/Thr)1. Dolichyl phosphate D-mannose + [Protein]-L-serine <=> Dolichyl phosphate + G13027 (R07620, EC 2.4.1.109). Catalysed by dolichyl-phosphate-mannose-protein mannosyltransferase: AGOS_AAL050W, AGOS_ABL085W, AGOS_ACR290W, AGOS_ADR279C.
5-Oxopentanoate <=> Glutarate. 5-Oxopentanoate + NAD+ + H2O <=> Glutarate + NADH + H+ (R02401, EC 1.2.1.20). Catalysed by succinate-semialdehyde dehydrogenase / glutarate-semialdehyde dehydrogenase: AGOS_AER007W.
Hydroxypyruvate <=> D-Glycerate. D-Glycerate + NAD+ <=> Hydroxypyruvate + NADH + H+ (R01388, EC 1.1.1.26). Catalysed by glyoxylate reductase: AGOS_AFR675W.
L-Glutamate <=> L-Glutamyl-tRNA(Glu). tRNA(Glu) + L-Glutamate + ATP <=> L-Glutamyl-tRNA(Glu) + Diphosphate + AMP (R05578, EC 6.1.1.17). Catalysed by glutamyl-tRNA synthetase: AGOS_AEL338C, AGOS_AFR264W.
D-Glycerate <=> 3-Phospho-D-glycerate. ATP + D-Glycerate <=> ADP + 3-Phospho-D-glycerate (R01514, EC 2.7.1.31). Catalysed by D-glycerate 3-kinase: AGOS_ACL123C.
Glycine <=> Ammonia. Glycine + Tetrahydrofolate + NAD+ <=> 5,10-Methylenetetrahydrofolate + Ammonia + CO2 + NADH + H+ (R01221, EC 1.4.1.27). Catalysed by dihydrolipoyl dehydrogenase: AGOS_AFR512W; glycine cleavage system H protein: AGOS_ADR396W.
Malonyl-[acp] methyl ester <=> 3-Ketoglutaryl-[acp] methyl ester. Malonyl-[acp] methyl ester + Malonyl-[acyl-carrier protein] <=> 3-Ketoglutaryl-[acp] methyl ester + CO2 + Acyl-carrier protein (R10115, EC 2.3.1.179). Catalysed by 3-oxoacyl-[acyl-carrier-protein] synthase II: AGOS_ADL072C.
3-Ketoglutaryl-[acp] methyl ester <=> 3-Hydroxyglutaryl-[acp] methyl ester. 3-Ketoglutaryl-[acp] methyl ester + NADPH + H+ <=> 3-Hydroxyglutaryl-[acp] methyl ester + NADP+ (R10116, EC 1.1.1.100). Catalysed by 3-oxoacyl-[acyl-carrier protein] reductase: AGOS_ABR076C.
Glutaryl-[acp] methyl ester <=> 3-Ketopimeloyl-[acp] methyl ester. Glutaryl-[acp] methyl ester + Malonyl-[acyl-carrier protein] <=> 3-Ketopimeloyl-[acp] methyl ester + CO2 + Acyl-carrier protein (R10119, EC 2.3.1.179). Catalysed by 3-oxoacyl-[acyl-carrier-protein] synthase II: AGOS_ADL072C.
3-Ketopimeloyl-[acp] methyl ester <=> 3-Hydroxypimeloyl-[acp] methyl ester. 3-Ketopimeloyl-[acp] methyl ester + NADPH + H+ <=> 3-Hydroxypimeloyl-[acp] methyl ester + NADP+ (R10120, EC 1.1.1.100). Catalysed by 3-oxoacyl-[acyl-carrier protein] reductase: AGOS_ABR076C.
Guanosine <=> alpha-D-Ribose 1-phosphate. Guanosine + Orthophosphate <=> Guanine + alpha-D-Ribose 1-phosphate (R02147, EC 2.4.2.1). Catalysed by purine-nucleoside phosphorylase: AGOS_ACR198W.
5-Methoxy-2-methyl-3-(all-trans-polyprenyl)benzene-1,4-diol <=> 3-Demethylubiquinol. 5-Methoxy-2-methyl-3-(all-trans-polyprenyl)benzene-1,4-diol + Reduced acceptor + Oxygen <=> 3-Demethylubiquinol + Acceptor + H2O (R12067, EC 1.14.99.60). Catalysed by 3-demethoxyubiquinol 3-hydroxylase: AGOS_ACL162C.
Xylitol <=> D-Xylulose. Xylitol + NAD+ <=> D-Xylulose + NADH + H+ (R01896, EC 1.1.1.14). Catalysed by L-iditol 2-dehydrogenase: AGOS_ABR229C.
D-Xylulose <=> D-Xylulose 5-phosphate. ATP + D-Xylulose <=> ADP + D-Xylulose 5-phosphate (R01639, EC 2.7.1.17). Catalysed by xylulokinase: AGOS_AGR324C.
2-Methylcitrate <=> (Z)-But-2-ene-1,2,3-tricarboxylate. 2-Methylcitrate <=> (Z)-But-2-ene-1,2,3-tricarboxylate + H2O (R04424, EC 4.2.1.79). Catalysed by 2-methylcitrate dehydratase: AGOS_AGR003W.
(2S,3R)-3-Hydroxybutane-1,2,3-tricarboxylate <=> Succinate. (2S,3R)-3-Hydroxybutane-1,2,3-tricarboxylate <=> Pyruvate + Succinate (R00409, EC 4.1.3.30). Catalysed by isocitrate/methylisocitrate lyase: AGOS_ADL066C, AGOS_AGL057W.
L-Leucine <=> 4-Methyl-2-oxopentanoate. L-Leucine + 2-Oxoglutarate <=> 4-Methyl-2-oxopentanoate + L-Glutamate (R01090, EC 2.6.1.42). Catalysed by branched-chain amino acid aminotransferase: AGOS_ADL384W.
3-Methylbutanoyl-CoA <=> 3-Methylcrotonyl-CoA. 3-Methylbutanoyl-CoA + FAD <=> 3-Methylcrotonyl-CoA + FADH2 (R04095, EC 1.3.8.7). Catalysed by acyl-CoA dehydrogenase: AGOS_AFL213W.
D-Fructose 6-phosphate <=> D-Mannose 6-phosphate. D-Mannose 6-phosphate <=> D-Fructose 6-phosphate (R00772, EC 5.3.1.8). Catalysed by mannose-6-phosphate isomerase: AGOS_ADR003C.
Oxaloacetate <=> L-Aspartate. L-Aspartate + 2-Oxoglutarate <=> Oxaloacetate + L-Glutamate (R00355, EC 2.6.1.1). Catalysed by aspartate aminotransferase, cytoplasmic: AGOS_AFR211C; aspartate aminotransferase, mitochondrial: AGOS_ABL038W.
Pyruvate <=> L-Alanine. L-Alanine + 2-Oxoglutarate <=> Pyruvate + L-Glutamate (R00258, EC 2.6.1.2). Catalysed by alanine transaminase: AGOS_AGR085W.
Acetate <=> Acetyl-CoA. ATP + Acetate + CoA <=> AMP + Diphosphate + Acetyl-CoA (R00235, EC 6.2.1.1). Catalysed by acetyl-CoA synthetase: AGOS_ADR408W, AGOS_AGL148C.
2-Oxo-3-hydroxy-4-phosphobutanoate <=> O-Phospho-4-hydroxy-L-threonine. O-Phospho-4-hydroxy-L-threonine + 2-Oxoglutarate <=> 2-Oxo-3-hydroxy-4-phosphobutanoate + L-Glutamate (R05085, EC 2.6.1.52). Catalysed by phosphoserine aminotransferase: AGOS_AGR288W.
Pyridoxine phosphate <=> Pyridoxal phosphate. Pyridoxine phosphate + Oxygen <=> Hydrogen peroxide + Pyridoxal phosphate (R00278, EC 1.4.3.5). Catalysed by pyridoxamine 5'-phosphate oxidase: AGOS_AAR186W, AGOS_AGL049C.
AMP <=> IMP. AMP + H2O <=> IMP + Ammonia (R00181, EC 3.5.4.6). Catalysed by AMP deaminase: AGOS_ABR204C.
IMP <=> Inosine. IMP + H2O <=> Inosine + Orthophosphate (R01126, EC 3.1.3.99, 3.1.3.-). Catalysed by IMP and pyridine-specific 5'-nucleotidase: AGOS_AAR112C.
Inosine <=> Hypoxanthine. Inosine + Orthophosphate <=> Hypoxanthine + alpha-D-Ribose 1-phosphate (R01863, EC 2.4.2.1). Catalysed by purine-nucleoside phosphorylase: AGOS_ACR198W.
2-trans,6-trans-Farnesal <=> Farnesoic acid. 2-trans,6-trans-Farnesal + NAD+ + H2O <=> Farnesoic acid + NADH + H+ (R08146, EC 1.2.1.3). Catalysed by aldehyde dehydrogenase (NAD+): AGOS_ACL044W, AGOS_ADR417W, AGOS_AFL201W.
(S)-Allantoin <=> Allantoate. (S)-Allantoin + H2O <=> Allantoate (R02425, EC 3.5.2.5). Catalysed by allantoinase: AGOS_AER218C.
Allantoate <=> Urea. Allantoate + H2O <=> (S)-Ureidoglycolate + Urea (R02422, EC 3.5.3.4). Catalysed by allantoicase: AGOS_AER162C.
L-Threonine <=> 2-Oxobutanoate. L-Threonine <=> 2-Oxobutanoate + Ammonia (R00996, EC 4.3.1.19). Catalysed by threonine dehydratase: AGOS_ACR232C; L-serine/L-threonine ammonia-lyase: AGOS_AFR747W.
Ammonia <=> L-Glutamine. ATP + L-Glutamate + Ammonia <=> ADP + Orthophosphate + L-Glutamine (R00253, EC 6.3.1.2). Catalysed by glutamine synthetase: AGOS_ACR182C.
(2R)-3-Sulfolactate <=> 3-Sulfopyruvate. (2R)-3-Sulfolactate + NAD+ <=> 3-Sulfopyruvate + NADH + H+ (R07136, EC 1.1.1.37). Catalysed by malate dehydrogenase: AGOS_ADL164C, AGOS_ADR152C, AGOS_ADR252W.
O-Phospho-L-homoserine <=> L-Threonine. O-Phospho-L-homoserine + H2O <=> L-Threonine + Orthophosphate (R01466, EC 4.2.3.1). Catalysed by threonine synthase: AGOS_AAR059C.
